A KEGG organism pathway
Organism: Limosilactobacillus fermentum CECT 5716 (Prokaryotes > Bacteria > Bacilli > Limosilactobacillus)
Derived from the reference map by orthology, which does not show that the pathway is active here.

Reactions:
* GTP => 2,5-Diamino-6-(5-phospho-D-ribosylamino)pyrimidin-4(3H)-one. GTP + 4 H2O <=> Formate + 2,5-Diamino-6-(5-phospho-D-ribosylamino)pyrimidin-4(3H)-one + 2 Orthophosphate (R00425, EC 3.5.4.25). Catalysed by 3,4-dihydroxy 2-butanone 4-phosphate synthase / GTP cyclohydrolase II: LC40_0519.
* 5-Amino-6-(5'-phospho-D-ribitylamino)uracil => 5-Amino-6-(1-D-ribitylamino)uracil. 5-Amino-6-(5'-phospho-D-ribitylamino)uracil + H2O <=> 5-Amino-6-(1-D-ribitylamino)uracil + Orthophosphate (R07280, EC 3.1.3.104). Catalysed by 5-amino-6-(5-phospho-D-ribitylamino)uracil phosphatase: LC40_0779.
* D-Ribulose 5-phosphate => L-3,4-Dihydroxybutan-2-one 4-phosphate. D-Ribulose 5-phosphate <=> L-3,4-Dihydroxybutan-2-one 4-phosphate + Formate (R07281, EC 4.1.99.12). Catalysed by 3,4-dihydroxy 2-butanone 4-phosphate synthase / GTP cyclohydrolase II: LC40_0519.
* Prenol => Dimethylallyl phosphate. Prenol + ATP <=> Dimethylallyl phosphate + ADP (R12897, EC 2.7.1.-). Catalysed by hydroxyethylthiazole kinase: LC40_0530.

This pathway is Riboflavin metabolism - Limosilactobacillus fermentum CECT 5716.
KEGG pathway lfr00740
Class: Metabolism > Metabolism of cofactors and vitamins
